Clostridium hathewayi DSM 13479 (cgj-tang/MAMBO_MCMC_run): Citric Acid Cycle
Organism: Hungatella hathewayi DSM 13479
7 reactions and 11 genes.
The model file names no subsystems; reactions are grouped by the subsystem or pathway that their identifiers have in BiGG, VMH, KEGG or MetaCyc, so a group may be only a fragment of its pathway.

reaction | equation | compartment | EC | gene rule | PMID
OAASr: Oxaloacetate synthase, reversible | Citrate + CoA + H+ <=> Acetyl-CoA + H2O + Oxaloacetate | cytosol | 2.3.3.1, 2.3.3.3, 4.1.3.7 | g.26553.CDS.4432 [g741] or g.26553.CDS.2839 [g742] or g.26553.CDS.3500 [g19] | -
OAACLi: ITP oxaloacetate carboxy lyase adding ITP phosphoenolpyruvate forming, irreversible | ITP(3-) + Oxaloacetate => CO2 + IDP(3-) + Phosphoenolpyruvate | cytosol | - | g.26553.CDS.5585 [g736] | -
PPCKr: phosphoenolpyruvate carboxykinase | ATP + Oxaloacetate <=> ADP + CO2 + Phosphoenolpyruvate | cytosol | 4.1.1.49 | g.26553.CDS.3315 [g806] | -
FRD2: fumarate reductase | Fumarate + Menaquinol 8 => Menaquinone 8 + Succinate | cytosol | 1.3.99.1 | g.26553.CDS.5178 [g411] or (Unknown [g18] and g.26553.CDS.1574 [g412] and Unknown [g18] and Unknown [g18] and Unknown [g18] and Unknown [g18]) or (g.26553.CDS.5178 [g411] and Unknown [g18]) | -
SUCD1: succinate dehydrogenase | FAD + Succinate <=> FADH2 + Fumarate | cytosol | 1.3.5.2 | (g.26553.CDS.5178 [g411] and Unknown [g18] and Unknown [g18]) or g.26553.CDS.1574 [g412] | -
FRD3: fumarate reductase | 2-Demethylmenaquinol 8 + Fumarate => 2-Demethylmenaquinone 8 + Succinate | cytosol | 1.3.99.1 | g.26553.CDS.5178 [g411] or (Unknown [g18] and Unknown [g18] and Unknown [g18] and Unknown [g18] and g.26553.CDS.1574 [g412] and Unknown [g18]) or (Unknown [g18] and g.26553.CDS.5178 [g411]) | -
FUM: fumarase | Fumarate + H2O <=> (S)-malate(2-) | cytosol | 4.2.1.2 | g.26553.CDS.3120 [g422] or g.26553.CDS.1243 [g423] or g.26553.CDS.1833 [g424] | -